Phenylalanine metabolism in Streptococcus sp. FDAARGOS_522
Subsystem of 2420310.3 (emmamglass/Bacterial_Pathogens_GENRE_Database), a genome-scale metabolic model of Streptococcus sp. FDAARGOS_522. It holds 15 reactions and 17 genes.
The model file names no subsystems; reactions are grouped by the subsystem or pathway that their identifiers have in BiGG, VMH, KEGG or MetaCyc, so a group may be only a fragment of its pathway.
Identifiers like bww:bwei_1512 are KEGG genes, often of other species, which seem to stand in for this genome's matching genes.

- 2-Hydroxy-6-ketononatrienedioate + H2O → Fumarate + Oxopent-4-enoate + H+ in the cytosol. 2-hydroxy-6-ketononotrienedioate hydrolase (EC 3.7.1.-, 3.7.1.14), encoded by bww:bwei_1512.
- Oxopent-4-enoate + H2O ⇌ 4-Hydroxy-2-oxovalerate in the cytosol. 2-oxopent-4-enoate hydratase (EC 4.2.1.80), encoded by ebw:BWG_0239.
- 2-Hydroxy-6-oxonona-2,4-diene-1,9-dioate + H2O → Succinate + H+ + Oxopent-4-enoate in the cytosol. 2-Hydroxy-6-Oxonona-2,4-Diene-1,9-Dioate Succinylhydrolase (EC 3.7.1.-, 3.7.1.14), encoded by bww:bwei_1512.
- Caffeoyl-CoA + S-Adenosyl-L-methionine ⇌ Feruloyl-CoA + S-Adenosyl-homocysteine + H+ in the cytosol. Caffeoyl-CoA O-methyltransferase (EC 2.1.1.104), encoded by bsto:C0V70_03435.
- 2-Phenylacetamide + H2O + H+ ⇌ PACT + NH3 in the cytosol. 2-phenylacetamide amidohydrolase (EC 3.5.1.4), encoded by sag:SAG1611 or sagm:BSA_15530 or lagg:B0E33_10030.
- ATP + CoA + PACT → PPi + AMP + 2 H+ + Phenylacetyl-CoA in the cytosol. Phenylacetate-Coa Ligase (EC 6.2.1.30), encoded by dba:Dbac_1405 or dwd:DSCW_47150.
- Phenylacetyl-CoA + H2O → 2-phenylacetate + CoA + H+ in the cytosol. R09840 (EC 3.1.2.-), encoded by euc:EC1_17990.
- NAD + CoA + Acetaldehyde ⇌ NADH + Acetyl-CoA + H+ in the cytosol. Acetaldehyde Dehydrogenase (Acetylating) (EC 1.2.1.10), encoded by sag:SAG0053.
- (3S)-3-Hydroxyadipyl-CoA + NAD ⇌ 3-Oxoadipyl-CoA + NADH + H+ in the cytosol. 3-Hydroxyadipyl-Coa Dehydrogenase (EC 1.1.1.157, 1.1.1.35), encoded by sag:SAG1673.
- (3S)-3-Hydroxyadipyl-CoA ⇌ 5-Carboxy-2-pentenoyl-CoA + H2O in the cytosol. 2,3-Dehydroadipyl-Coa Hydratase (EC 4.2.1.17), encoded by dex:HWD60_13890.
- D-Phenylalanine + H2O + A ⇌ NH3 + Phenylpyruvate + AH2 in the cytosol. D-phenylalanine:(acceptor) oxidoreductase (deaminating) (EC 1.4.99.1), encoded by lmf:LMOf2365_1939.
- L-Glutamate + Phenylpyruvate ⇌ 2-Oxoglutarate + L-Phenylalanine in the cytosol. Phenylalanine Transaminase (EC 2.6.1.1, 2.6.1.5, 2.6.1.57), encoded by mdv:C5Q96_00430.
- Hippurate + H2O ⇌ Glycine + Benzoate in the cytosol. N-Benzoylglycine amidohydrolase (EC 3.5.1.32), encoded by hrb:Hrubri_3191 or bage:BADSM9389_38660.
- (E)-Cinnamate + NADH + O2 + H+ → cis-3-(3-Carboxyethenyl)-3,5-cyclohexadiene-1,2-diol + NAD in the cytosol. trans-Cinnamate,NADH:oxygen oxidoreductase (2,3-hydroxylating) (EC 1.14.12.19), encoded by labt:FIU93_08995.
- Phenylpropanoate + NADH + O2 + H+ → cis-3-(3-carboxyethyl)-3,5-cyclohexadiene-1,2-diol + NAD in the cytosol. 3-phenylpropanoate,NADH:oxygen oxidoreductase (2,3-hydroxylating) (EC 1.14.12.19), encoded by labt:FIU93_08995.